Cardiolipin Biosynthesis CL(a-13:0/i-19:0/i-19:0/18:2(9Z,11Z))[rac] (SMP0468402)

Organism: Homo sapiens
Category: Metabolite Pathway / Metabolic

Summary
Cardiolipin (CL) is an important component of the inner mitochondrial membrane where it constitutes about 20% of the total lipid composition. It is essential for the optimal function of numerous enzymes that are involved in mitochondrial energy metabolism (Wikipedia). Cardiolipin biosynthesis occurs mainly in the mitochondria, but there also exists an alternative synthesis route for CDP-diacylglycerol that takes place in the endoplasmic reticulum. This second route may supplement this pathway. All membrane-localized enzymes are coloured dark green in the image. First, dihydroxyacetone phosphate (or glycerone phosphate) from glycolysis is used by the cytosolic enzyme glycerol-3-phosphate dehydrogenase [NAD(+)] to synthesize sn-glycerol 3-phosphate. Second, the mitochondrial outer membrane enzyme glycerol-3-phosphate acyltransferase esterifies an acyl-group to the sn-1 position of sn-glycerol 3-phosphate to form 1-acyl-sn-glycerol 3-phosphate (lysophosphatidic acid or LPA). Third, the enzyme 1-acyl-sn-glycerol-3-phosphate acyltransferase converts LPA into phosphatidic acid (PA or 1,2-diacyl-sn-glycerol 3-phosphate) by esterifying an acyl-group to the sn-2 position of the glycerol backbone. PA is then transferred to the inner mitochondrial membrane to continue cardiolipin synthesis. Fourth, magnesium-dependent phosphatidate cytidylyltransferase catalyzes the conversion of PA into CDP-diacylglycerol. Fifth, CDP-diacylglycerol--glycerol-3-phosphate 3-phosphatidyltransferase synthesizes phosphatidylglycerophosphate (PGP). Sixth, phosphatidylglycerophosphatase and protein-tyrosine phosphatase dephosphorylates PGP to form phosphatidylglycerol (PG). Last, cardiolipin synthase catalyzes the synthesis of cardiolipin by transferring a phosphatidyl group from a second CDP-diacylglycerol to PG. It requires a divalent metal cation cofactor.

References
PMID 16678169, PMID 21173190, PMID 22409430, PMID 16460752, PMID 24549054, PMID 7772607, PMID 14702039, PMID 17974005